Histidine metabolism in Arabidopsis thaliana
Subsystem of Arabidopsis_thaliana_SEED_model (jordandowell/MetabolicConstraintCobra), a genome-scale metabolic model of Arabidopsis thaliana. It holds 10 reactions and 11 genes.
The model file names no subsystems; reactions are grouped by the subsystem or pathway that their identifiers have in BiGG, VMH, KEGG or MetaCyc, so a group may be only a fragment of its pathway.

1. 1 5 phospho D ribosyl ATP diphosphate phospho alpha D ribosyl transferase d0, EC 2.4.2.17
   ATP + PRPP -> PPi + H+ + Phosphoribosyl-ATP  (stroma_0)
   Genes: ATP-PRT2 or ATP-PRT1

2. Phosphoribosyl-ATP pyrophosphohydrolase, EC 3.6.1.31
   H2O + Phosphoribosyl-ATP -> PPi + 2 H+ + Phosphoribosyl-AMP  (stroma_0)
   Genes: AT-IE

3. 1-(5-phospho-D-ribosyl)-AMP 1,6-hydrolase, EC 3.5.4.19
   H2O + Phosphoribosyl-AMP <-> phosphoribosylformiminoaicar-phosphate  (stroma_0)
   Genes: AT-IE

4. N 5 Phospho D ribosylformimino 5 amino 1 5 phospho D ribosyl 4 imidazolecarboxamide ketol isomerase d0, EC 5.3.1.16
   H+ + phosphoribosylformiminoaicar-phosphate <-> phosphoribulosylformimino-AICAR-phosphate  (stroma_0)
   Genes: APG10

5. Imidazole-glycerol-3-phosphate synthase, EC 2.4.2.-, 4.1.3.-, 4.3.2.10
   L-Glutamine + phosphoribulosylformimino-AICAR-phosphate -> L-Glutamate + 2 H+ + D-erythro-imidazol-glycerol-phosphate + AICAR  (stroma_0)
   Genes: AT-HF or AT-HF

6. 5-Amino-2-oxopentanoate:2-oxoglutarate aminotransferase, EC 2.6.1.9
   2-Oxoglutarate + L-histidinol-phosphate <-> L-Glutamate + imidazole acetol-phosphate  (stroma_0)
   Genes: HPA1 or HISN6B

7. D-erythro-1-(Imidazol-4-yl)glycerol 3-phosphate hydro-lyase, EC 4.2.1.19
   D-erythro-imidazol-glycerol-phosphate -> H2O + imidazole acetol-phosphate  (stroma_0)
   Genes: HISN5B or IGPD

8. L histidinol phosphate phosphatase d0, EC 3.1.3.15
   H2O + L-histidinol-phosphate <-> Phosphate + L-Histidinol  (stroma_0)
   Genes: IMPL2

9. L-Histidinol:NAD+ oxidoreductase, EC 1.1.1.23
   NAD + L-Histidinol <-> NADH + H+ + L-Histidinal  (stroma_0)
   Genes: HDH

10. L-Histidinal:NAD+ oxidoreductase, EC 1.1.1.23
   H2O + NAD + L-Histidinal <-> NADH + 2 H+ + L-Histidine  (stroma_0)
   Genes: HDH